batch_ecHMR2 (SysBioChalmers/EnzymeConstrained_humanModels): Beta oxidation of even-chain fatty acids (mitochondrial)
Organism: Homo sapiens
58 reactions and 11 genes.

reaction | equation | compartment | EC | gene rule | PMID
Medium-Chain Acyl Coenzyme A Dehydrogenase | docosanoyl-CoA + FAD -> (2E)-docosenoyl-CoA + FADH2 | mitochondria | - | ACADVL or ACADL or ACADM or ACAD9 | -
Enoyl Coenzyme A Hydratase | (2E)-docosenoyl-CoA + H2O -> 3-hydroxydocosanoyl-CoA | mitochondria | - | HADHA or ECHS1 | -
3-Hydroxyacyl Coenzyme A Dehydrogenase | 3-hydroxydocosanoyl-CoA + NAD+ -> 3-oxodocosanoyl-CoA + H+ + NADH | mitochondria | - | HSD17B10 or HADHA or HADH | -
Acetyl Coenzyme A C-Acyltransferase | 3-oxodocosanoyl-CoA + CoA -> acetyl-CoA + eicosanoyl-CoA | mitochondria | - | HADHA or HADHB or ACAA2 | -
Medium-Chain Acyl Coenzyme A Dehydrogenase | eicosanoyl-CoA + FAD -> (2E)-eicosenoyl-CoA + FADH2 | mitochondria | - | ACADVL or ACADL or ACADM or ACAD9 | -
Enoyl Coenzyme A Hydratase | (2E)-eicosenoyl-CoA + H2O -> 3-hydroxyeicosanoyl-CoA | mitochondria | - | HADHA or ECHS1 | -
3-Hydroxyacyl Coenzyme A Dehydrogenase | 3-hydroxyeicosanoyl-CoA + NAD+ -> 3-oxoeicosanoyl-CoA + H+ + NADH | mitochondria | - | HSD17B10 or HADHA or HADH | -
Acetyl Coenzyme A C-Acyltransferase | 3-oxoeicosanoyl-CoA + CoA -> acetyl-CoA + stearoyl-CoA | mitochondria | - | HADHA or HADHB or ACAA2 | -
Medium-Chain Acyl Coenzyme A Dehydrogenase | FAD + stearoyl-CoA -> (2E)-octadecenoyl-CoA + FADH2 | mitochondria | - | ACADVL or ACADL or ACADM or ACAD9 | -
Enoyl Coenzyme A Hydratase | (2E)-octadecenoyl-CoA + H2O -> 3-hydroxyoctadecanoyl-CoA | mitochondria | - | HADHA or ECHS1 | -
3-Hydroxyacyl Coenzyme A Dehydrogenase | 3-hydroxyoctadecanoyl-CoA + NAD+ -> 3-oxooctadecanoyl-CoA + H+ + NADH | mitochondria | - | HSD17B10 or HADHA or HADH | -
HMR_3118 | 3-oxooctadecanoyl-CoA + CoA -> acetyl-CoA + palmitoyl-CoA | mitochondria | - | HADHA or HADHB or ACAA2 | -
HMR_3121 | FAD + palmitoyl-CoA -> (2E)-hexadecenoyl-CoA + FADH2 | mitochondria | - | ACADVL or ACADL or ACADM or ACAD9 | -
HMR_3122 | (2E)-hexadecenoyl-CoA + H2O -> (S)-3-hydroxyhexadecanoyl-CoA | mitochondria | - | HADHA or ECHS1 | -
HMR_3123 | (S)-3-hydroxyhexadecanoyl-CoA + NAD+ -> 3-oxopalmitoyl-CoA + H+ + NADH | mitochondria | - | HSD17B10 or HADHA or HADH | -
HMR_3125 | 3-oxopalmitoyl-CoA + CoA -> acetyl-CoA + myristoyl-CoA | mitochondria | - | HADHA or HADHB or ACAA2 | -
Medium-Chain Acyl Coenzyme A Dehydrogenase | FAD + myristoyl-CoA -> (2E)-tetradecenoyl-CoA + FADH2 | mitochondria | - | ACADVL or ACADL or ACADM or ACAD9 | -
HMR_3129 | (2E)-tetradecenoyl-CoA + H2O -> (S)-3-hydroxytetradecanoyl-CoA | mitochondria | - | HADHA or ECHS1 | -
HMR_3130 | (S)-3-hydroxytetradecanoyl-CoA + NAD+ -> 3-oxotetradecanoyl-CoA + H+ + NADH | mitochondria | - | HSD17B10 or HADHA or HADH | -
HMR_3132 | 3-oxotetradecanoyl-CoA + CoA -> acetyl-CoA + lauroyl-CoA | mitochondria | - | HADHA or HADHB or ACAA2 | -
HMR_3135 | FAD + lauroyl-CoA -> (2E)-dodecenoyl-CoA + FADH2 | mitochondria | - | ACADVL or ACADL or ACADM or ACAD9 | -
HMR_3136 | (2E)-dodecenoyl-CoA + H2O -> (S)-3-hydroxydodecanoyl-CoA | mitochondria | - | HADHA or ECHS1 | -
HMR_3137 | (S)-3-hydroxydodecanoyl-CoA + NAD+ -> 3-oxododecanoyl-CoA + H+ + NADH | mitochondria | - | HSD17B10 or HADHA or HADH | -
HMR_3139 | 3-oxododecanoyl-CoA + CoA -> acetyl-CoA + decanoyl-CoA | mitochondria | - | HADHA or HADHB or ACAA2 | -
HMR_3142 | decanoyl-CoA + FAD -> (2E)-decenoyl-CoA + FADH2 | mitochondria | - | ACADM or ACAD9 | -
HMR_3143 | (2E)-decenoyl-CoA + H2O -> (S)-hydroxydecanoyl-CoA | mitochondria | - | HADHA or ECHS1 | -
HMR_3144 | (S)-hydroxydecanoyl-CoA + NAD+ -> 3-oxodecanoyl-CoA + H+ + NADH | mitochondria | - | HSD17B10 or HADHA or HADH | -
HMR_3146 | 3-oxodecanoyl-CoA + CoA -> acetyl-CoA + octanoyl-CoA | mitochondria | - | HADHA or HADHB or ACAA2 | -
Medium-Chain Acyl Coenzyme A Dehydrogenase | FAD + octanoyl-CoA -> (2E)-octenoyl-CoA + FADH2 | mitochondria | - | ACADM or ACAD9 | -
HMR_3150 | (2E)-octenoyl-CoA + H2O -> (S)-hydroxyoctanoyl-CoA | mitochondria | - | HADHA or ECHS1 | -
HMR_3151 | (S)-hydroxyoctanoyl-CoA + NAD+ -> 3-oxooctanoyl-CoA + H+ + NADH | mitochondria | - | HSD17B10 or HADHA or HADH | -
HMR_3153 | 3-oxooctanoyl-CoA + CoA -> acetyl-CoA + hexanoyl-CoA | mitochondria | - | HADHA or HADHB or ACAA2 | -
HMR_3157 | (2E)-hexenoyl-CoA + H2O -> (S)-hydroxyhexanoyl-CoA | mitochondria | - | HADHA or ECHS1 | -
HMR_3158 | (S)-hydroxyhexanoyl-CoA + NAD+ -> 3-oxohexanoyl-CoA + H+ + NADH | mitochondria | - | HSD17B10 or HADHA or HADH | -
HMR_3160 | 3-oxohexanoyl-CoA + CoA -> acetyl-CoA + butyryl-CoA | mitochondria | - | HADHA or HADHB or ACAA2 | -
Enoyl Coenzyme A Hydratase | (9E)-tetradecenoyl-CoA + 6 CoA + 5 FAD + 6 H2O + 6 NAD+ -> 7 acetyl-CoA + 5 FADH2 + 6 H+ + 6 NADH | mitochondria | - | ACAA1 or HSD17B10 or ACADVL or HADHA or ACADL or ACADM or ECHS1 or HADHB or HADH or ACAA2 or ACAD9 | -
Enoyl Coenzyme A Hydratase | (13Z)-octadecenoyl-CoA + 8 CoA + 7 FAD + 8 H2O + 8 NAD+ -> 9 acetyl-CoA + 7 FADH2 + 8 H+ + 8 NADH | mitochondria | - | ACAA1 or HSD17B10 or ACADVL or HADHA or ACADL or ACADM or ECHS1 or HADHB or HADH or ACAA2 or ACAD9 | -
Enoyl Coenzyme A Hydratase | (9E)-octadecenoyl-CoA + 8 CoA + 7 FAD + 8 H2O + 8 NAD+ -> 9 acetyl-CoA + 7 FADH2 + 8 H+ + 8 NADH | mitochondria | - | ACAA1 or HSD17B10 or ACADVL or HADHA or ACADL or ACADM or ECHS1 or HADHB or HADH or ACAA2 or ACAD9 | -
Enoyl Coenzyme A Hydratase | (7Z)-octadecenoyl-CoA + 8 CoA + 7 FAD + 8 H2O + 8 NAD+ -> 9 acetyl-CoA + 7 FADH2 + 8 H+ + 8 NADH | mitochondria | - | ACAA1 or HSD17B10 or ACADVL or HADHA or ACADL or ACADM or ECHS1 or HADHB or HADH or ACAA2 or ACAD9 | -
Enoyl Coenzyme A Hydratase | (6Z,9Z)-octadecadienoyl-CoA + 8 CoA + 6 FAD + 8 H2O + 8 NAD+ -> 9 acetyl-CoA + 6 FADH2 + 8 H+ + 8 NADH | mitochondria | - | ACAA1 or HSD17B10 or ACADVL or HADHA or ACADL or ACADM or ECHS1 or HADHB or HADH or ACAA2 or ACAD9 | -
Enoyl Coenzyme A Hydratase | 9-eicosenoyl-CoA + 9 CoA + 8 FAD + 9 H2O + 9 NAD+ -> 10 acetyl-CoA + 8 FADH2 + 9 H+ + 9 NADH | mitochondria | - | ACAA1 or HSD17B10 or ACADVL or HADHA or ACADL or ACADM or ECHS1 or HADHB or HADH or ACAA2 or ACAD9 | -
Enoyl Coenzyme A Hydratase | (8Z,11Z)-eicosadienoyl-CoA + 9 CoA + 7 FAD + 9 H2O + 9 NAD+ -> 10 acetyl-CoA + 7 FADH2 + 9 H+ + 9 NADH | mitochondria | - | ACAA1 or HSD17B10 or ACADVL or HADHA or ACADL or ACADM or ECHS1 or HADHB or HADH or ACAA2 or ACAD9 | -
Enoyl Coenzyme A Hydratase | (5Z,8Z,11Z)-eicosatrienoyl-CoA + 9 CoA + 6 FAD + 9 H2O + 9 NAD+ -> 10 acetyl-CoA + 6 FADH2 + 9 H+ + 9 NADH | mitochondria | - | ACAA1 or HSD17B10 or ACADVL or HADHA or ACADL or ACADM or ECHS1 or HADHB or HADH or ACAA2 or ACAD9 | -
Enoyl Coenzyme A Hydratase | (11Z)-docosenoyl-CoA + 10 CoA + 9 FAD + 10 H2O + 10 NAD+ -> 11 acetyl-CoA + 9 FADH2 + 10 H+ + 10 NADH | mitochondria | - | ACAA1 or HSD17B10 or ACADVL or HADHA or ACADL or ACADM or ECHS1 or HADHB or HADH or ACAA2 or ACAD9 | -
Enoyl Coenzyme A Hydratase | (7Z,10Z,13Z,16Z)-docosatetraenoyl-CoA + 10 CoA + 6 FAD + 10 H2O + 10 NAD+ -> 11 acetyl-CoA + 6 FADH2 + 10 H+ + 10 NADH | mitochondria | - | ACAA1 or HSD17B10 or ACADVL or HADHA or ACADL or ACADM or ECHS1 or HADHB or HADH or ACAA2 or ACAD9 | -
Enoyl Coenzyme A Hydratase | (4Z,7Z,10Z,13Z,16Z)-docosapentaenoyl-CoA + 10 CoA + 5 FAD + 10 H2O + 10 NAD+ -> 11 acetyl-CoA + 5 FADH2 + 10 H+ + 10 NADH | mitochondria | - | ACAA1 or HSD17B10 or ACADVL or HADHA or ACADL or ACADM or ECHS1 or HADHB or HADH or ACAA2 or ACAD9 | -
Enoyl Coenzyme A Hydratase | (11Z,14Z)-eicosadienoyl-CoA + 9 CoA + 7 FAD + 9 H2O + 9 NAD+ -> 10 acetyl-CoA + 7 FADH2 + 9 H+ + 9 NADH | mitochondria | - | ACAA1 or HSD17B10 or ACADVL or HADHA or ACADL or ACADM or ECHS1 or HADHB or HADH or ACAA2 or ACAD9 | -
Enoyl Coenzyme A Hydratase | (13Z,16Z)-docosadienoyl-CoA + 10 CoA + 8 FAD + 10 H2O + 10 NAD+ -> 11 acetyl-CoA + 8 FADH2 + 10 H+ + 10 NADH | mitochondria | - | ACAA1 or HSD17B10 or ACADVL or HADHA or ACADL or ACADM or ECHS1 or HADHB or HADH or ACAA2 or ACAD9 | -
Enoyl Coenzyme A Hydratase | 10,13,16-docosatrienoyl-CoA + 10 CoA + 7 FAD + 10 H2O + 10 NAD+ -> 11 acetyl-CoA + 7 FADH2 + 10 H+ + 10 NADH | mitochondria | - | ACAA1 or HSD17B10 or ACADVL or HADHA or ACADL or ACADM or ECHS1 or HADHB or HADH or ACAA2 or ACAD9 | -
Enoyl Coenzyme A Hydratase | 8 CoA + 5 FAD + 8 H2O + linolenoyl-CoA + 8 NAD+ -> 9 acetyl-CoA + 5 FADH2 + 8 H+ + 8 NADH | mitochondria | - | ACAA1 or HSD17B10 or ACADVL or HADHA or ACADL or ACADM or ECHS1 or HADHB or HADH or ACAA2 or ACAD9 | -
Enoyl Coenzyme A Hydratase | (6Z,9Z,12Z,15Z)-octadecatetraenoyl-CoA + 8 CoA + 4 FAD + 8 H2O + 8 NAD+ -> 9 acetyl-CoA + 4 FADH2 + 8 H+ + 8 NADH | mitochondria | - | ACAA1 or HSD17B10 or ACADVL or HADHA or ACADL or ACADM or ECHS1 or HADHB or HADH or ACAA2 or ACAD9 | -
Enoyl Coenzyme A Hydratase | (8Z,11Z,14Z,17Z)-eicosatetraenoyl-CoA + 9 CoA + 5 FAD + 9 H2O + 9 NAD+ -> 10 acetyl-CoA + 5 FADH2 + 9 H+ + 9 NADH | mitochondria | - | ACAA1 or HSD17B10 or ACADVL or HADHA or ACADL or ACADM or ECHS1 or HADHB or HADH or ACAA2 or ACAD9 | -
Enoyl Coenzyme A Hydratase | (5Z,8Z,11Z,14Z,17Z)-eicosapentaenoyl-CoA + 9 CoA + 4 FAD + 9 H2O + 9 NAD+ -> 10 acetyl-CoA + 4 FADH2 + 9 H+ + 9 NADH | mitochondria | - | ACAA1 or HSD17B10 or ACADVL or HADHA or ACADL or ACADM or ECHS1 or HADHB or HADH or ACAA2 or ACAD9 | -
Enoyl Coenzyme A Hydratase | (7Z,10Z,13Z,16Z,19Z)-docosapentaenoyl-CoA + 10 CoA + 5 FAD + 10 H2O + 10 NAD+ -> 11 acetyl-CoA + 5 FADH2 + 10 H+ + 10 NADH | mitochondria | - | ACAA1 or HSD17B10 or ACADVL or HADHA or ACADL or ACADM or ECHS1 or HADHB or HADH or ACAA2 or ACAD9 | -
HMR_3430 | (4Z,7Z,10Z,13Z,16Z,19Z)-docosahexaenoyl-CoA + 10 CoA + 4 FAD + 10 H2O + 10 NAD+ -> 11 acetyl-CoA + 4 FADH2 + 10 H+ + 10 NADH | mitochondria | - | ACAA1 or HSD17B10 or ACADVL or HADHA or ACADL or ACADM or ECHS1 or HADHB or HADH or ACAA2 or ACAD9 | -
Enoyl Coenzyme A Hydratase | (11Z,14Z,17Z)-eicosatrienoyl-CoA + 9 CoA + 6 FAD + 9 H2O + 9 NAD+ -> 10 acetyl-CoA + 6 FADH2 + 9 H+ + 9 NADH | mitochondria | - | ACAA1 or HSD17B10 or ACADVL or HADHA or ACADL or ACADM or ECHS1 or HADHB or HADH or ACAA2 or ACAD9 | -
Enoyl Coenzyme A Hydratase | 13,16,19-docosatrienoyl-CoA + 10 CoA + 7 FAD + 10 H2O + 10 NAD+ -> 11 acetyl-CoA + 7 FADH2 + 10 H+ + 10 NADH | mitochondria | - | ACAA1 or HSD17B10 or ACADVL or HADHA or ACADL or ACADM or ECHS1 or HADHB or HADH or ACAA2 or ACAD9 | -
Enoyl Coenzyme A Hydratase | 10,13,16,19-docosatetraenoyl-CoA + 10 CoA + 6 FAD + 10 H2O + 10 NAD+ -> 11 acetyl-CoA + 6 FADH2 + 10 H+ + 10 NADH | mitochondria | - | ACAA1 or HSD17B10 or ACADVL or HADHA or ACADL or ACADM or ECHS1 or HADHB or HADH or ACAA2 or ACAD9 | -

Genes: ACADVL, ACADL, ACADM, ACAD9, HADHA, ECHS1, HSD17B10, HADH, HADHB, ACAA2, ACAA1